A KEGG organism pathway
Organism: Synechococcus sp. JA-3-3Ab (Prokaryotes > Bacteria > Cyanobacteriota > Synechococcus)
Genes are placed on KEGG's reference pathway by orthology. The organism may not use every step.

Reactions:
3-Amino-2-oxopropyl phosphate => Pyridoxine phosphate. 3-Amino-2-oxopropyl phosphate + 1-Deoxy-D-xylulose 5-phosphate <=> Pyridoxine phosphate + Orthophosphate + 2 H2O (R05838, EC 2.6.99.2). Catalysed by pyridoxine 5-phosphate synthase: pdxJ (CYA_2272).
Pyridoxine phosphate => Pyridoxal phosphate. Pyridoxine phosphate + Oxygen <=> Hydrogen peroxide + Pyridoxal phosphate (R00278, EC 1.4.3.5). Catalysed by pyridoxamine 5'-phosphate oxidase: CYA_1985.
O-Phospho-4-hydroxy-L-threonine => 4-Hydroxy-L-threonine. O-Phospho-4-hydroxy-L-threonine + H2O <=> 4-Hydroxy-L-threonine + Orthophosphate (R05086, EC 4.2.3.1). Catalysed by threonine synthase: thrC-2 (CYA_2454), thrC-1 (CYA_0298).
Pyridoxine <=> Pyridoxal. Pyridoxine + Oxygen <=> Pyridoxal + Hydrogen peroxide (R01711, EC 1.4.3.5). Catalysed by pyridoxamine 5'-phosphate oxidase: CYA_1985.
Pyridoxamine phosphate => Pyridoxal phosphate. Pyridoxamine phosphate + H2O + Oxygen <=> Pyridoxal phosphate + Ammonia + Hydrogen peroxide (R00277, EC 1.4.3.5). Catalysed by pyridoxamine 5'-phosphate oxidase: CYA_1985.
Pyridoxamine <=> Pyridoxal. Pyridoxamine + H2O + Oxygen <=> Pyridoxal + Ammonia + Hydrogen peroxide (R01710, EC 1.4.3.5). Catalysed by pyridoxamine 5'-phosphate oxidase: CYA_1985.

This pathway is Vitamin B6 metabolism - Synechococcus sp. JA-3-3Ab.
KEGG pathway cya00750
Class: Metabolism > Metabolism of cofactors and vitamins
